Pathway: Selenocompound metabolism - Leisingera sp. M523
KEGG pathway leim00450
Organism: Leisingera sp. M523 (Prokaryotes > Bacteria > Alphaproteobacteria > Leisingera)
Derived from the reference map by orthology, which does not show that the pathway is active here.
Class: Metabolism > Metabolism of other amino acids

## Reactions
  L-Selenocysteine => L-Alanine + Hydrogen selenide. L-Selenocysteine + Reduced acceptor <=> Hydrogen selenide + L-Alanine + Acceptor (R03599, EC 4.4.1.16). Catalysed by cysteine desulfurase / selenocysteine lyase: K3557_08750.
  Hydrogen selenide => Selenophosphoric acid. ATP + Hydrogen selenide + H2O <=> AMP + Selenophosphoric acid + Orthophosphate (R03595, EC 2.7.9.3). Catalysed by selenide, water dikinase: selD (K3557_09910).
  Selenate => Adenylyl selenate. ATP + Selenate <=> Diphosphate + Adenylyl selenate (R04929, EC 2.7.7.4). Catalysed by sulfate adenylyltransferase: K3557_04200.
  L-Selenocystathionine => Selenohomocysteine. L-Selenocystathionine + H2O <=> Selenohomocysteine + Ammonia + Pyruvate (R04941, EC 4.4.1.13). Catalysed by cysteine-S-conjugate beta-lyase: K3557_01310; cysteine-S-conjugate beta-lyase: K3557_01670, K3557_17120.
  Selenohomocysteine => L-Selenomethionine. Selenohomocysteine + 5-Methyltetrahydropteroyltri-L-glutamate <=> L-Selenomethionine + Tetrahydropteroyltri-L-glutamate (R09365, EC 2.1.1.13). Catalysed by 5-methyltetrahydrofolate--homocysteine methyltransferase: bmt (K3557_07045), K3557_08390.
  L-Selenomethionine => Selenomethionyl-tRNA(Met). ATP + L-Selenomethionine + tRNA(Met) <=> AMP + Diphosphate + Selenomethionyl-tRNA(Met) (R04773, EC 6.1.1.10). Catalysed by methionyl-tRNA synthetase: metG (K3557_12660).
  Selenite => Hydrogen selenide. Hydrogen selenide + 3 NADP+ + 3 H2O <=> Selenite + 3 NADPH + 5 H+ (R03596, EC 1.8.1.9). Catalysed by thioredoxin reductase (NADPH): trxB (K3557_04220).
  Methylselenic acid => Methaneselenol. 2 NADPH + 2 H+ + Methylselenic acid <=> 2 NADP+ + 2 H2O + Methaneselenol (R09372, EC 1.8.1.9). Catalysed by thioredoxin reductase (NADPH): trxB.
